bin_013 (David-Lee86/min-com-choc): beta-alanine biosynthesis II
Organism: an organism or community that the file does not name
6 reactions and 4 genes.

reaction | equation | compartment | EC | gene rule | PMID
PROPIONATE--COA-LIGASE-RXN: propionate-CoA ligase | coenzyme A + propanoate + ATP → propanoyl-CoA + diphosphate + AMP | cytosol | - | (bin_013_contig32_31956_32573_+) or (bin_013_contig32_32603_33910_+) | -
PROPCOASYN-RXN | propanoyl-CoA + an oxidized electron-transfer flavoprotein + H+ → acryloyl-CoA + a reduced electron-transfer flavoprotein | cytosol | - | - | -
RXN-6383: 3-Hydroxypropionyl-CoA hydro-lyase | 3-hydroxypropanoyl-CoA ⇌ acryloyl-CoA + H2O | cytosol | - | - | -
RXN-6384: rxn02261 | 3-hydroxypropanoyl-CoA + H2O → H+ + 3-hydroxypropanoate + coenzyme A | cytosol | - | - | -
3-HYDROXYPROPIONATE-DEHYDROGENASE-RXN: 3-hydroxypropanoate:NAD+ oxidoreductase | 3-hydroxypropanoate + NAD+ ⇌ 3-oxopropanoate + NADH + H+ | cytosol | - | - | -
2.6.1.18-RXN: L-Alanine:3-oxopropanoate aminotransferase | 3-oxopropanoate + L-alanine ⇌ β-alanine + pyruvate | cytosol | - | (bin_013_contig18_45578_46396_+) or (bin_013_contig18_45066_45578_+) | -

Genes: bin_013_contig32_31956_32573_+, bin_013_contig32_32603_33910_+, bin_013_contig18_45578_46396_+, bin_013_contig18_45066_45578_+